Path2Models BMID000000140972: Biosynthesis of vancomycin group antibiotics
Organism: Cupriavidus necator (strain ATCC 43291 / DSM 13513 / N-1)
1 reaction and 3 genes.
The model assigns no subsystems; reactions are grouped by the KEGG pathway of their KEGG reaction, so a group may be only a fragment of its pathway. Arrows are two-way because the pipeline did not curate directions.

1. dTDPglucose 4,6-hydro-lyase, EC 4.2.1.46
   H2O + dTDP-4-dehydro-6-deoxy-alpha-D-glucose <-> dTDP-alpha-D-glucose  (intracellular)
   Genes: rfbB [CNE_1c28590] or MetaCyc_GH0Z_386_MONOMER or MetaCyc_GH0Z_2859_MONOMER